One subsystem of The Consensus Genome-Scale Metabolic Model of Yeast (hongzhonglu/digital_cell_course), a genome-scale metabolic model of Saccharomyces cerevisiae S288C: 216 reactions and 98 genes (part 2 of 2).

127. Cytidine- 2'- Monophosphate transport in via proton symport
   H+ [extracellular] + cytidine 2'-phosphate [extracellular] <=> H+ [cytoplasm] + cytidine 2'-phosphate [cytoplasm]
   MetaNetX MNXR135010
   Note: added after the Biolog update (PR #149); seed:rxn05724;cytidine 2'-phosphate_P Source

128. 2',3'-Cyclic UMP transport in via proton symport
   H+ [extracellular] + 2',3'-cyclic UMP [extracellular] <=> H+ [cytoplasm] + 2',3'-cyclic UMP [cytoplasm]
   MetaNetX MNXR136674
   Note: added after the Biolog update (PR #149); seed:rxn11402;2',3'-cyclic UMP_P Source

129. 3-Sulfino-L-alanine transport via proton antiport
   H+ [extracellular] + 3-sulfino-L-alanine [extracellular] <=> H+ [cytoplasm] + 3-sulfino-L-alanine [cytoplasm]
   MetaNetX MNXR137086
   Note: added after the Biolog update (PR #149); seed:rxn12567;3-sulfino-L-alanine_S Source

130. 3AMP transport via diffusion (extracellular to periplasm)
   3'-AMP [extracellular] <=> 3'-AMP [cytoplasm]
   MetaNetX MNXR94857
   Note: added after the Biolog update (PR #149); seed:rxn07973;3'-AMP_P Source

131. Palatinose transport in via proton symport
   H+ [extracellular] + 6-O-alpha-D-glucopyranosyl-D-fructofuranose [extracellular] <=> H+ [cytoplasm] + 6-O-alpha-D-glucopyranosyl-D-fructofuranose [cytoplasm]
   MetaNetX MNXR102339
   Note: added after the Biolog update (PR #149); seed:rxn05629;6-O-alpha-D-glucopyranosyl-D-fructofuranose_C Source

132. Acetylcysteine transport via proton symport
   H+ [extracellular] + N-acetyl-L-cysteine [extracellular] <=> H+ [cytoplasm] + N-acetyl-L-cysteine [cytoplasm]
   MetaNetX MNXR137052
   Note: added after the Biolog update (PR #149); seed:rxn12528;N-acetyl-L-cysteine_S Source

133. etrathionate transport via diffusion
   tetrathionate [extracellular] <=> tetrathionate [cytoplasm]
   MetaNetX MNXR104796
   Note: added after the Biolog update (PR #149); bigg:TETtex;tetrathionate_S Source

134. 5-Dehydro-D-gluconate transport via proton symport
   H+ [extracellular] + 5-dehydro-D-gluconate [extracellular] <=> H+ [cytoplasm] + 5-dehydro-D-gluconate [cytoplasm]
   MetaNetX MNXR95066
   Note: added after the Biolog update (PR #149); rhea:28819;5-dehydro-D-gluconate_C Source

135. ala-L-asp-L transport via proton symport
   H+ [extracellular] + Ala-Asp [extracellular] <=> H+ [cytoplasm] + Ala-Asp [cytoplasm]
   Genes: DAL5 or PTR2
   MetaNetX MNXR137135
   Note: added after the Biolog update (PR #149); seed:rxn12628;Ala-Asp_N Source

136. 2',3'-Cyclic CMP transport in via proton symport
   H+ [extracellular] + 2',3'-cyclic CMP [extracellular] <=> H+ [cytoplasm] + 2',3'-cyclic CMP [cytoplasm]
   MetaNetX MNXR136673
   Note: added after the Biolog update (PR #149); seed:rxn11401;2',3'-cyclic CMP_P Source

137. Methanol diffusion
   methanol [cytoplasm] => methanol [extracellular]
   MetaNetX MNXR101464
   Note: added after the Biolog update (PR #149); rhea:34871;methyl alpha-D-glucopyranoside_C Source

138. alpha-Methyl-D-glucoside transport via proton symport
   H+ [extracellular] + methyl alpha-D-glucopyranoside [extracellular] <=> H+ [cytoplasm] + methyl alpha-D-glucopyranoside [cytoplasm]
   MetaNetX MNXR144815
   Note: added after the Biolog update (PR #149); seed:rxn12524;methyl alpha-D-glucopyranoside_C Source | MetaNetX ID curated (PR #220)

139. D-tagatose uptake via diffusion
   D-tagatose [extracellular] <=> D-tagatose [cytoplasm]
   Genes: HXT15 or HXT7 or HXT6 or HXT3 or HXT13 or HXT10 or HXT4 or HXT1 or HXT5 or HXT8 or HXT9 or HXT16 or HXT2 or HXT17 or HXT11
   MetaNetX MNXR104707
   Note: added after the Biolog update (PR #149); D-tagatose_C Source

140. Ala-Gln transport via proton symport
   H+ [extracellular] + Ala-Gln [extracellular] <=> H+ [cytoplasm] + Ala-Gln [cytoplasm]
   Genes: DAL5 or PTR2
   MetaNetX MNXR137087
   Note: added after the Biolog update (PR #149); seed:rxn12568;Ala-Gln_N Source

141. Ala-Thr transport via proton symport (extracellular to cytosol)
   H+ [extracellular] + Ala-Thr [extracellular] <=> H+ [cytoplasm] + Ala-Thr [cytoplasm]
   Genes: DAL5 or PTR2
   Note: added after the Biolog update (PR #149); Ala-Thr_N Source

142. Gly-Asn transport via proton symport (extracellular to cytosol)
   H+ [extracellular] + Gly-Asn [extracellular] <=> H+ [cytoplasm] + Gly-Asn [cytoplasm]
   Genes: DAL5 or PTR2
   Note: added after the Biolog update (PR #149); Gly-Asn_N Source

143. glycerol 1-phosphate transport
   glycerol 1-phosphate [extracellular] <=> glycerol 1-phosphate [cytoplasm]
   Note: added after the Biolog update (PR #149); glycerol 1-phosphate_P Source

144. D-O-Phosphoserine transport in/out via proton symport
   H+ [extracellular] + O-phosphonatooxy-D-serine(2-) [extracellular] <=> H+ [cytoplasm] + O-phosphonatooxy-D-serine(2-) [cytoplasm]
   MetaNetX MNXR103244
   Note: added after the Biolog update (PR #149); seed:rxn05639;O-phosphonatooxy-D-serine(2-)_P Source

145. L-alanyl-L-glutamate transport in via proton symport
   H+ [extracellular] + Ala-Glu [extracellular] <=> H+ [cytoplasm] + Ala-Glu [cytoplasm]
   Genes: DAL5 or PTR2
   MetaNetX MNXR101006
   Note: added after the Biolog update (PR #149); rhea:35131;Ala-Glu_N Source

146. L-Cysteate transport via proton symport
   H+ [extracellular] + L-cysteate [extracellular] <=> H+ [cytoplasm] + L-cysteate [cytoplasm]
   MetaNetX MNXR124424
   Note: added after the Biolog update (PR #149); seed:rxn12602;L-cysteate_S Source

147. 2-Hydroxyethanesulfonate transport via proton symport
   H+ [extracellular] + 2-hydroxyethane-1-sulfonate [extracellular] <=> H+ [cytoplasm] + 2-hydroxyethane-1-sulfonate [cytoplasm]
   MetaNetX MNXR137058
   Note: added after the Biolog update (PR #149); seed:rxn12535;2-hydroxyethane-1-sulfonate_S Source

148. 3-Oxalomalate transport via proton symport
   H+ [extracellular] + 3-oxalomalate(3-) [extracellular] <=> H+ [cytoplasm] + 3-oxalomalate(3-) [cytoplasm]
   MetaNetX MNXR137067
   Note: added after the Biolog update (PR #149); seed:rxn12545;3-oxalomalate(3-)_C Source

149. Gly-Gln transport via proton symport
   H+ [extracellular] + Gly-Gln [extracellular] <=> H+ [cytoplasm] + Gly-Gln [cytoplasm]
   Genes: DAL5 or PTR2
   MetaNetX MNXR137074
   Note: added after the Biolog update (PR #149); seed:rxn12555;Gly-Gln_N Source

150. N-Acetylmethionine transport via proton symport
   H+ [extracellular] + N(alpha)-acetyl-L-methionine [extracellular] <=> H+ [cytoplasm] + N(alpha)-acetyl-L-methionine [cytoplasm]
   MetaNetX MNXR137089
   Note: added after the Biolog update (PR #149); seed:rxn12570;N(alpha)-acetyl-L-methionine_S Source

151. Phosphotyrosine transport via proton symport
   H+ [extracellular] + O(4)-phospho-L-tyrosine [extracellular] <=> H+ [cytoplasm] + O(4)-phospho-L-tyrosine [cytoplasm]
   MetaNetX MNXR137095
   Note: added after the Biolog update (PR #149); seed:rxn12580;O(4)-phospho-L-tyrosine_P Source

152. Ala-His transport via proton symport
   H+ [extracellular] + Ala-His [extracellular] <=> H+ [cytoplasm] + Ala-His [cytoplasm]
   Genes: DAL5 or PTR2
   MetaNetX MNXR137107
   Note: added after the Biolog update (PR #149); seed:rxn12594;Ala-His_N Source

153. thymidine 3-monophosphate transport
   thymidine 3'-monophosphate [extracellular] <=> thymidine 3'-monophosphate [cytoplasm]
   Note: added after the Biolog update (PR #149); thymidine 3'-monophosphate_P Source

154. thymidine 5-monophosphate transport
   thymidine 5'-monophosphate [extracellular] <=> thymidine 5'-monophosphate [cytoplasm]
   Note: added after the Biolog update (PR #149); thymidine 5'-monophosphate_P Source

155. Gly-Glu transport via proton symport (extracellular to cytosol)
   H+ [extracellular] + Gly-Glu [extracellular] <=> H+ [cytoplasm] + Gly-Glu [cytoplasm]
   Genes: DAL5 or PTR2
   Note: added after the Biolog update (PR #149); Gly-Glu_N Source

156. 23cGMP transport via diffusion (extracellular to periplasm)
   2',3'-cyclic GMP [extracellular] <=> 2',3'-cyclic GMP [cytoplasm]
   MetaNetX MNXR94721
   Note: added after the Biolog update (PR #149); seed:rxn07927;2',3'-cyclic GMP_P Source

157. D-Glycerate 2-phosphate transport in/out via proton symport
   H+ [extracellular] + 2-phospho-D-glyceric acid [extracellular] <=> 2-phospho-D-glyceric acid [cytoplasm] + H+ [cytoplasm]
   MetaNetX MNXR94824
   Note: added after the Biolog update (PR #149); seed:rxn05474;2-phospho-D-glyceric acid_P Source

158. 3-Phospho-D-glycerate transport in/out via proton symport
   H+ [extracellular] + 3-phosphonato-D-glycerate(3-) [extracellular] <=> 3-phosphonato-D-glycerate(3-) [cytoplasm] + H+ [cytoplasm]
   MetaNetX MNXR94973
   Note: added after the Biolog update (PR #149); seed:rxn05479;3-phosphonato-D-glycerate(3-)_P Source

159. D-glucose 1-phosphate transport via diffusion
   D-glucose 1-phosphate [extracellular] <=> D-glucose 1-phosphate [cytoplasm]
   MetaNetX MNXR99849
   Note: added after the Biolog update (PR #149); seed:rxn08545;D-glucose 1-phosphate_P Source

160. carbamoyl phosphate nuclear transport via diffusion
   carbamoyl phosphate [extracellular] <=> carbamoyl phosphate [cytoplasm]
   MetaNetX MNXR96488
   Note: added after the Biolog update (PR #149); seed:rxn09823;carbamoyl phosphate_P Source

161. Met-Ala transport via proton symport (extracellular to cytosol)
   H+ [extracellular] + Met-Ala [extracellular] <=> H+ [cytoplasm] + Met-Ala [cytoplasm]
   Genes: DAL5 or PTR2
   Note: added after the Biolog update (PR #149); Met-Ala_N Source

162. O-Phospho-L-serine transport in via proton symport
   H+ [extracellular] + 3-phospho-serine [extracellular] <=> 3-phospho-serine [cytoplasm] + H+ [cytoplasm]
   MetaNetX MNXR103245
   Note: added after the Biolog update (PR #149); seed:rxn05640;3-phospho-serine_P Source

163. GMP transport via proton symport
   H+ [extracellular] + GMP [extracellular] <=> GMP [cytoplasm] + H+ [cytoplasm]
   MetaNetX MNXR100385
   Note: added after the Biolog update (PR #149); seed:rxn05471;GMP_P Source

164. myo-inositol phosphate transport via diffusion (extracellular to periplasm)
   myo-inositol hexakisphosphate [extracellular] <=> myo-inositol hexakisphosphate [cytoplasm]
   MetaNetX MNXR101585
   Note: added after the Biolog update (PR #149); seed:rxn08925;myo-inositol hexakisphosphate_P Source

165. D-glucose 6-phosphate transport
   D-glucose 6-phosphate [extracellular] <=> D-glucose 6-phosphate [cytoplasm]
   MetaNetX MNXR99915
   Note: added after the Biolog update (PR #149); bigg:G6Ptex;D-glucose 6-phosphate_P Source | MetaNetX ID curated (PR #220)

166. UMP transport
   UMP [extracellular] <=> UMP [cytoplasm]
   MetaNetX MNXR105127
   Note: added after the Biolog update (PR #149); rhea:27926;UMP_P Source

167. Phosphoenolpyruvate transport in via proton symport
   H+ [extracellular] + phosphoenolpyruvate [extracellular] <=> H+ [cytoplasm] + phosphoenolpyruvate [cytoplasm]
   MetaNetX MNXR102493
   Note: added after the Biolog update (PR #149); seed:rxn05630;phosphoenolpyruvate_P Source

168. Mannose 6-phosphate transport via diffusion (extracellular to periplasm)
   D-mannose 6-phosphate [extracellular] <=> D-mannose 6-phosphate [cytoplasm]
   MetaNetX MNXR101385
   Note: added after the Biolog update (PR #149); seed:rxn08880;D-mannose 6-phosphate_P Source

169. 6-Phospho-D-gluconate transport in/out via proton symport
   H+ [extracellular] + 6-phospho-D-gluconate [extracellular] <=> 6-phospho-D-gluconate [cytoplasm] + H+ [cytoplasm]
   MetaNetX MNXR95102
   Note: added after the Biolog update (PR #149); seed:rxn05482;6-phospho-D-gluconate_P Source

170. MAN1P transport in/out via proton symport
   H+ [extracellular] + D-mannose 1-phosphate [extracellular] <=> D-mannose 1-phosphate [cytoplasm] + H+ [cytoplasm]
   MetaNetX MNXR101377
   Note: added after the Biolog update (PR #149); seed:rxn05609;D-mannose 1-phosphate_P Source

171. Pyrophosphate transport in via proton symport
   2 H+ [extracellular] + diphosphate [extracellular] <=> diphosphate [cytoplasm] + 2 H+ [cytoplasm]
   MetaNetX MNXR136667
   Note: added after the Biolog update (PR #149); seed:rxn11395;diphosphate_P Source

172. Choline phosphate intracellular transport
   choline phosphate [extracellular] <=> choline phosphate [cytoplasm]
   MetaNetX MNXR96703
   Note: added after the Biolog update (PR #149); choline phosphate_P Source

173. thiosulfate transport
   thiosulfate [extracellular] <=> thiosulfate [cytoplasm]
   MetaNetX MNXR104966
   Note: added after the Biolog update (PR #149); rhea:32807;thiosulfate_S Source

174. AMP transport in/out via proton symport
   H+ [extracellular] + AMP [extracellular] <=> AMP [cytoplasm] + H+ [cytoplasm]
   MetaNetX MNXR95831
   Note: added after the Biolog update (PR #149); seed:rxn05497;AMP_P Source

175. 23cAMP transport via diffusion (extracellular to periplasm)
   2',3'-cyclic AMP [extracellular] <=> 2',3'-cyclic AMP [cytoplasm]
   MetaNetX MNXR94718
   Note: added after the Biolog update (PR #149); seed:rxn07925;2',3'-cyclic AMP_P Source

176. Adenosine- 2'-Monophosphate transport in via proton symport
   H+ [extracellular] + adenosine 2'-phosphate [extracellular] <=> adenosine 2'-phosphate [cytoplasm] + H+ [cytoplasm]
   MetaNetX MNXR135007
   Note: added after the Biolog update (PR #149); seed:rxn05721;CMP_P Source

177. CMP transport in/out via proton symport
   H+ [extracellular] + CMP [extracellular] <=> CMP [cytoplasm] + H+ [cytoplasm]
   MetaNetX MNXR96805
   Note: added after the Biolog update (PR #149); seed:rxn05525;CMP_P Source

178. D-glucosamine transport via diffusion (extracellular to periplasm)
   D-Glucosamine [extracellular] <=> D-Glucosamine [cytoplasm]
   MetaNetX MNXR100035
   Note: added after the Biolog update (PR #149); seed:rxn08593;D-Glucosamine_C Source

179. Dihydroxyacetone transport via facilitated diffusion
   glycerone [extracellular] <=> glycerone [cytoplasm]
   MetaNetX MNXR97367
   Note: added after the Biolog update (PR #149); seed:rxn05532;glycerone_C Source

180. Ala-Leu transport via proton symport (extracellular to cytosol)
   H+ [extracellular] + Ala-Leu [extracellular] <=> H+ [cytoplasm] + Ala-Leu [cytoplasm]
   Genes: DAL5 or PTR2
   Note: added after the Biolog update (PR #149); Ala-Leu_N Source

181. L-alanylglycine transport via proton antiport
   H+ [extracellular] + Ala-Gly [extracellular] <=> H+ [cytoplasm] + Ala-Gly [cytoplasm]
   Genes: DAL5 or PTR2
   MetaNetX MNXR137133
   Note: added after the Biolog update (PR #149); seed:rxn12625;Ala-Gly_N Source

182. N-acetyl-L-glutamate transport
   N-acetyl-L-glutamate [extracellular] <=> N-acetyl-L-glutamate [cytoplasm]
   Note: added after the Biolog update (PR #149); N-acetyl-L-glutamate_N Source

183. Lipoamide transport via proton symport
   H+ [extracellular] + lipoamide [extracellular] <=> H+ [cytoplasm] + lipoamide [cytoplasm]
   MetaNetX MNXR137094
   Note: added after the Biolog update (PR #149); seed:rxn12577;lipoamide_S Source

184. L-methionine S-oxide transport via diffusion (extracellular)
   L-Methionine S-oxide [extracellular] <=> L-Methionine S-oxide [cytoplasm]
   MetaNetX MNXR101483
   Note: added after the Biolog update (PR #149); seed:rxn08915;L-Methionine S-oxide_S Source

185. Cysteamine transport via proton antiport
   H+ [extracellular] + cysteamine [extracellular] <=> H+ [cytoplasm] + cysteamine [cytoplasm]
   MetaNetX MNXR137130
   Note: added after the Biolog update (PR #149); seed:rxn12622;cysteamine S-phosphate_P Source

186. Ca(2+) transport
   H+ [extracellular] + Ca(2+) [extracellular] <=> H+ [cytoplasm] + Ca(2+) [cytoplasm]
   Genes: SMF1
   MetaNetX MNXR96437
   Note: added for BiomassUpdate (PR #174)

187. chloride transport
   chloride [extracellular] <=> chloride [cytoplasm]
   Genes: BOR1
   MetaNetX MNXR96797
   Note: added for BiomassUpdate (PR #174)

188. Cu2(+) transport
   H+ [extracellular] + Cu2(+) [extracellular] <=> H+ [cytoplasm] + Cu2(+) [cytoplasm]
   Genes: SMF1
   MetaNetX MNXR126350
   Note: added for BiomassUpdate (PR #174)

189. Mn(2+) transport
   H+ [extracellular] + Mn(2+) [extracellular] <=> H+ [cytoplasm] + Mn(2+) [cytoplasm]
   Genes: ALR1
   MetaNetX MNXR101669
   Note: added for BiomassUpdate (PR #174)

190. Zn(2+) transport
   H+ [extracellular] + Zn(2+) [extracellular] <=> H+ [cytoplasm] + Zn(2+) [cytoplasm]
   Genes: ZRT1 or ZRT2
   MetaNetX MNXR105278
   Note: added for BiomassUpdate (PR #174)

191. Mg(2+) transport
   H+ [extracellular] + Mg(2+) [extracellular] <=> H+ [cytoplasm] + Mg(2+) [cytoplasm]
   Genes: HIP1 or ALR1
   MetaNetX MNXR101553
   Note: added for BiomassUpdate (PR #174)

192. ethyl hexanoate transport
   ethyl hexanoate [cytoplasm] <=> ethyl hexanoate [extracellular]
   Note: added for FA ester pathways (PR #190)

193. ethyl octanoate transport
   ethyl octanoate [cytoplasm] <=> ethyl octanoate [extracellular]
   Note: added for FA ester pathways (PR #190)

194. ethyl butanoate transport
   ethyl butanoate [cytoplasm] <=> ethyl butanoate [extracellular]
   Note: added for FA ester pathways (PR #190)

195. hexyl acetate transport
   hexyl acetate [cytoplasm] => hexyl acetate [extracellular]
   Note: added for FA ester pathways (PR #190)

196. ethyl decanoate transport
   ethyl decanoate [cytoplasm] => ethyl decanoate [extracellular]
   Note: added for FA ester pathways (PR #190)

197. propanal transport, cytosol
   propanal [cytoplasm] <=> propanal [extracellular]
   Note: added for FA ester pathways (PR #190)

198. 1-propyl alcohol transport, cytosol
   propanol [cytoplasm] <=> propanol [extracellular]
   Note: added for FA ester pathways (PR #190)

199. methional transport, cytosol
   methional [cytoplasm] <=> methional [extracellular]
   Note: added for FA ester pathways (PR #190)

200. methionol transport, cytosol
   methionol [cytoplasm] <=> methionol [extracellular]
   Note: added for FA ester pathways (PR #190)

201. (4-hydroxyphenyl)acetaldehyde transport, cytosol
   (4-hydroxyphenyl)acetaldehyde [cytoplasm] <=> (4-hydroxyphenyl)acetaldehyde [extracellular]
   Note: added for FA ester pathways (PR #190)

202. tyrosol transport, cytosol
   tyrosol [cytoplasm] <=> tyrosol [extracellular]
   Note: added for FA ester pathways (PR #190)

203. tyrosyl acetate transport
   tyrosyl acetate [cytoplasm] => tyrosyl acetate [extracellular]
   Note: added for FA ester pathways (PR #190)

204. methionyl acetate transport
   methionyl acetate [cytoplasm] => methionyl acetate [extracellular]
   Note: added for FA ester pathways (PR #190)

205. propyl acetate transport
   propyl acetate [cytoplasm] => propyl acetate [extracellular]
   Note: added for FA ester pathways (PR #190)

206. ethyl-(2S)-lactate transport
   ethyl (2S)-lactate [cytoplasm] <=> ethyl (2S)-lactate [extracellular]
   Note: Volatile esters and polyphosphate curation (PR #337)

207. ethyl-(2R)-lactate transport
   ethyl (2R)-lactate [cytoplasm] <=> ethyl (2R)-lactate [extracellular]
   Note: Volatile esters and polyphosphate curation (PR #337)

208. diethyl-succinate transport
   diethyl succinate [cytoplasm] <=> diethyl succinate [extracellular]
   Note: Volatile esters and polyphosphate curation (PR #337)

209. monoethyl-succinate transport
   monoethyl succinate [cytoplasm] <=> monoethyl succinate [extracellular]
   Note: Volatile esters and polyphosphate curation (PR #337)

210. ethyl-benzoate transport
   ethyl benzoate [cytoplasm] <=> ethyl benzoate [extracellular]
   Note: Volatile esters and polyphosphate curation (PR #337)

211. ethyl-pyruvate transport
   ethyl pyruvate [cytoplasm] <=> ethyl pyruvate [extracellular]
   Note: Volatile esters and polyphosphate curation (PR #337)

212. benzyl-acetate transport
   benzyl acetate [cytoplasm] <=> benzyl acetate [extracellular]
   Note: Volatile esters and polyphosphate curation (PR #337)

213. ethyl-isobutyrate transport
   ethyl isobutyrate [cytoplasm] <=> ethyl isobutyrate [extracellular]
   Note: Volatile esters and polyphosphate curation (PR #337)

214. ethyl-2-methylbutyrate transport
   ethyl 2-methylbutyrate [cytoplasm] <=> ethyl 2-methylbutyrate [extracellular]
   Note: Volatile esters and polyphosphate curation (PR #337)

215. choline transport
   choline [extracellular] + H+ [extracellular] => choline [cytoplasm] + H+ [cytoplasm]
   Genes: HNM1
   MetaNetX MNXR96692

216. Protein PNS1 (pH nine-sensitive protein 1)
   choline [cytoplasm] <=> choline [extracellular]
   Genes: PNS1
   Note: added after new annotation (PR #142)

Subsystem: Transport [c, e]